One subsystem of Path2Models BMID000000141194, a genome-scale metabolic model of Chlamydia trachomatis serovar L2 (strain 434/Bu / ATCC VR-902B): 1 reaction.
The model assigns no subsystems; reactions are grouped by the KEGG pathway of their KEGG reaction, so a group may be only a fragment of its pathway. Arrows are two-way because the pipeline did not curate directions.

1. Palmitoyl-CoA hydrolase, EC 3.1.2.2, 3.1.2.22
   H2O + palmitoyl-CoA ⇌ H(+) + palmitate + CoA  (intracellular)

Subsystem: Fatty acid elongation